1897011.0 (lanl/friendlyNets): Pantothenate and CoA biosynthesis
Organism: Oscillibacter sp. 57_20
5 reactions and 3 genes.
The model file names no subsystems; reactions are grouped by the subsystem or pathway that their identifiers have in BiGG, VMH, KEGG or MetaCyc, so a group may be only a fragment of its pathway.

1. ATP:pantothenate 4'-phosphotransferase, EC 2.7.1.33
   PAN + ATP -> 4-phosphopantothenate + ADP + H+  (cytosol)
   Genes: OLA41130.1 or OLA41141.1

2. ATP:pantothenate 4'-phosphotransferase, EC 2.7.1.33
   N-Pantothenoylcysteine + ATP -> (R)-4'-Phosphopantothenoyl-L-cysteine + ADP + H+  (cytosol)
   Genes: OLA41141.1

3. ATP:pantothenate 4'-phosphotransferase, EC 2.7.1.33, 2.7.1.34
   Pantetheine + ATP -> ADP + H+ + Phosphopantetheine  (cytosol)
   Genes: OLA41130.1 or OLA41141.1

4. ATP:pantetheine-4'-phosphate adenylyltransferase, EC 2.7.7.3
   Phosphopantetheine + ATP -> Dephospho-CoA + PPi  (cytosol)
   Genes: OLA40853.1

5. CoA:apo-[acyl-carrier-protein] pantetheinephosphotransferase, EC 2.7.8.-, 2.7.8.7
   CoA + apo-ACP -> Adenosine 3-5-bisphosphate + ACP  (cytosol)